A KEGG organism pathway
Organism: Candidatus Liberibacter asiaticus Ishi-1 (Prokaryotes > Bacteria > Alphaproteobacteria > Liberibacter)
Projected from a reference pathway through KEGG orthologs, so not all of it need apply to this organism.
Only part of this genome's gene assignments is listed here.

[Genes]
  ligA (CGUJ_05395): NAD-dependent DNA ligase LigA [K01972; EC 6.5.1.2]
  CGUJ_04255: DNA helicase II [K03657; EC 5.6.2.4]
  uvrA (CGUJ_00335): excinuclease ABC subunit A [K03701]
  uvrB (CGUJ_04460): excinuclease ABC subunit B [K03702]
  uvrC (CGUJ_02430): excinuclease ABC subunit C [K03703]
  mdf (CGUJ_04230): transcription-repair coupling factor [K03723; EC 5.6.2.4]

The pathway described above: Nucleotide excision repair - Candidatus Liberibacter asiaticus Ishi-1
KEGG pathway lat03420
Class: Genetic Information Processing > Replication and repair
